Cardiolipin Biosynthesis CL(16:0/20:5(5Z,8Z,11Z,14Z,17Z)/16:1(9Z)/18:0) (SMP0207578)

Organism: Homo sapiens
Category: Metabolite Pathway / Metabolic

Description
Cardiolipin (CL) is an important component of the inner mitochondrial membrane where it constitutes about 20% of the total lipid composition. It is essential for the optimal function of numerous enzymes that are involved in mitochondrial energy metabolism (Wikipedia). Cardiolipin biosynthesis occurs mainly in the mitochondria, but there also exists an alternative synthesis route for CDP-diacylglycerol that takes place in the endoplasmic reticulum. This second route may supplement this pathway. All membrane-localized enzymes are coloured dark green in the image. First, dihydroxyacetone phosphate (or glycerone phosphate) from glycolysis is used by the cytosolic enzyme glycerol-3-phosphate dehydrogenase [NAD(+)] to synthesize sn-glycerol 3-phosphate. Second, the mitochondrial outer membrane enzyme glycerol-3-phosphate acyltransferase esterifies an acyl-group to the sn-1 position of sn-glycerol 3-phosphate to form 1-acyl-sn-glycerol 3-phosphate (lysophosphatidic acid or LPA). Third, the enzyme 1-acyl-sn-glycerol-3-phosphate acyltransferase converts LPA into phosphatidic acid (PA or 1,2-diacyl-sn-glycerol 3-phosphate) by esterifying an acyl-group to the sn-2 position of the glycerol backbone. PA is then transferred to the inner mitochondrial membrane to continue cardiolipin synthesis. Fourth, magnesium-dependent phosphatidate cytidylyltransferase catalyzes the conversion of PA into CDP-diacylglycerol. Fifth, CDP-diacylglycerol--glycerol-3-phosphate 3-phosphatidyltransferase synthesizes phosphatidylglycerophosphate (PGP). Sixth, phosphatidylglycerophosphatase and protein-tyrosine phosphatase dephosphorylates PGP to form phosphatidylglycerol (PG). Last, cardiolipin synthase catalyzes the synthesis of cardiolipin by transferring a phosphatidyl group from a second CDP-diacylglycerol to PG. It requires a divalent metal cation cofactor.

Reactions among these elements
1. Dihydroxyacetone phosphate + NADH => Glycerol 3-phosphate + NAD; catalysed by Glycerol-3-phosphate dehydrogenase [NAD(+)], cytoplasmic (GPD1)
2. CDP-DG(16:0/20:5(5Z,8Z,11Z,14Z,17Z)) + Glycerol 3-phosphate => PGP(16:0/20:5(5Z,8Z,11Z,14Z,17Z)) + Cytidine monophosphate; catalysed by CDP-diacylglycerol--glycerol-3-phosphate 3-phosphatidyltransferase, mitochondrial
3. LysoPA(16:0/0:0) + Eicosapentaenoyl-CoA => Coenzyme A + PA(16:0/20:5(5Z,8Z,11Z,14Z,17Z)); catalysed by 1-Acyl-sn-glycerol-3-phosphate acyltransferase epsilon

Proteins
Glycerol-3-phosphate dehydrogenase [NAD(+)], cytoplasmic (GPD1, P21695); 1-Acyl-sn-glycerol-3-phosphate acyltransferase epsilon (AGPAT5, Q9NUQ2); Phosphatidate cytidylyltransferase 2 (CDS2, O95674); CDP-diacylglycerol--glycerol-3-phosphate 3-phosphatidyltransferase, mitochondrial (PGS1, Q32NB8); Phosphatidylglycerophosphatase and protein-tyrosine phosphatase 1 (PTPMT1, Q8WUK0); Cardiolipin synthase (CRLS1, Q9UJA2); Glycerol-3-phosphate acyltransferase

Genes in the diagram
GPAM

Metabolites
CDP-DG(16:0/20:5(5Z,8Z,11Z,14Z,17Z)); CDP-DG(16:1(9Z)/18:0); Coenzyme A; Cytidine monophosphate; Cytidine triphosphate; Dihydroxyacetone phosphate; Eicosapentaenoyl-CoA; Glycerol 3-phosphate; Hydrogen Ion; LysoPA(16:0/0:0); NAD; NADH; PA(16:0/20:5(5Z,8Z,11Z,14Z,17Z)); PG(16:0/16:0); PGP(16:0/20:5(5Z,8Z,11Z,14Z,17Z)); Phosphate; Pyrophosphate; Water

References
PMID 16678169, PMID 21173190, PMID 22409430, PMID 18238778, PMID 16460752, PMID 24549054, PMID 7772607, PMID 14702039, PMID 17974005